One subsystem of Path2Models BMID000000141295, a genome-scale metabolic model of Clostridium phytofermentans (strain ATCC 700394 / DSM 18823 / ISDg): 77 reactions and 76 genes.
The model assigns no subsystems; reactions are grouped by the KEGG pathway of their KEGG reaction, so a group may be only a fragment of its pathway. Arrows are two-way because the pipeline did not curate directions.

1. ATP:UMP phosphotransferase, EC 2.7.4.14, 2.7.4.22, 2.7.4.25, 2.7.4.4
   UDP + ADP <=> ATP + UMP(2-)  (intracellular)
   Genes: Cphy_2626 or Cphy_2450 or MetaCyc_GHCL_2668_MONOMER or MetaCyc_GHCL_3911_MONOMER or MetaCyc_GHCL_2490_MONOMER

2. UMP:diphosphate phospho-alpha-D-ribosyltransferase, EC 2.4.2.9
   uracil + 5-phosphoribosyl diphosphate <=> diphosphate(3-) + UMP(2-)  (intracellular)
   Genes: Cphy_0557 or MetaCyc_GHCL_600_MONOMER

3. Orotidine-5'-phosphate:diphosphate phospho-alpha-D-ribosyl-transferase, EC 2.4.2.10
   orotate + 5-phosphoribosyl diphosphate <=> diphosphate(3-) + orotidine 5'-phosphate(3-)  (intracellular)
   Genes: Cphy_2285 or MetaCyc_GHCL_2325_MONOMER

4. orotidine-5'-phosphate carboxy-lyase (UMP-forming), EC 4.1.1.23
   H(+) + orotidine 5'-phosphate(3-) <=> CO(2) + UMP(2-)  (intracellular)
   Genes: Cphy_0882 or MetaCyc_GHCL_926_MONOMER

5. N-Carbamoyl-beta-alanine amidohydrolase, EC 3.5.1.6
   2 H(+) + H2O + N-carbamoyl-beta-alaninate <=> CO(2) + beta-alanine zwitterion + NH4(+)  (intracellular)

6. UTP:ammonia ligase (ADP-forming), EC 6.3.4.2
   2 H(+) + CTP(3-) + ADP + phosphate <=> UTP (3-) + NH4(+) + ATP  (intracellular)
   Genes: Cphy_0325

7. Cytidine aminohydrolase, EC 3.5.4.5
   H(+) + H2O + cytidine <=> NH4(+) + uridine  (intracellular)
   Genes: Cphy_0754 or MetaCyc_GHCL_797_MONOMER

8. dCMP aminohydrolase, EC 3.5.4.12, 3.5.4.14
   H(+) + H2O + dCMP(2-) <=> NH4(+) + dUMP  (intracellular)
   Genes: Cphy_0189 or MetaCyc_GHCL_210_MONOMER or MetaCyc_GHCL_3967_MONOMER

9. dUTP nucleotidohydrolase, EC 3.6.1.19, 3.6.1.23
   H2O + dUTP(3-) <=> H(+) + diphosphate(3-) + dUMP  (intracellular)
   Genes: Cphy_3038 or Cphy_0369 or MetaCyc_GHCL_3092_MONOMER

10. ATP:deoxyuridine 5'-phosphotransferase, EC 2.7.1.21, 2.7.1.76
   H(+) + dUMP + ADP <=> ATP + 2'-deoxyuridine  (intracellular)
   Genes: Cphy_2858 or MetaCyc_GHCL_2910_MONOMER

11. Deoxycytidine aminohydrolase, EC 3.5.4.14, 3.5.4.5
   H(+) + H2O + 2'-deoxycytidine <=> NH4(+) + 2'-deoxyuridine  (intracellular)
   Genes: Cphy_0754

12. deoxyuridine:orthophosphate 2-deoxy-D-ribosyltransferase, EC 2.4.2.1, 2.4.2.2, 2.4.2.23, 2.4.2.4
   2'-deoxyuridine + phosphate <=> uracil + 2-deoxy-alpha-D-ribose 1-phosphate(2-)  (intracellular)
   Genes: Cphy_0606 or Cphy_0752 or Cphy_2032 or MetaCyc_GHCL_2631_MONOMER

13. thymidine:phosphate deoxy-alpha-D-ribosyltransferase, EC 2.4.2.2, 2.4.2.4
   thymidine + phosphate <=> thymine + 2-deoxy-alpha-D-ribose 1-phosphate(2-)  (intracellular)
   Genes: MetaCyc_GHCL_2631_MONOMER

14. 5,6-Dihydrothymine:NADP+ oxidoreductase, EC 1.3.1.2
   H(+) + thymine + NADPH <=> NADP(+) + 5,6-dihydrothymine  (intracellular)
   Genes: MetaCyc_GHCL_2326_MONOMER

15. 5,6-Dihydrothymine amidohydrolase, EC 3.5.2.2
   H2O + 5,6-dihydrothymine <=> H(+) + 3-ureido-isobutyrate  (intracellular)
   Genes: Cphy_1496 or MetaCyc_GHCL_697_MONOMER or MetaCyc_GHCL_3838_MONOMER or MetaCyc_GHCL_1538_MONOMER

16. NADPH:oxidized-thioredoxin oxidoreductase, EC 1.6.4.5, 1.8.1.9
   H(+) + thioredoxin disulfide + NADPH <=> thioredoxin + NADP(+)  (intracellular)
   Genes: Cphy_0254 or Cphy_1503 or MetaCyc_GHCL_275_MONOMER or MetaCyc_GHCL_1545_MONOMER

17. 5,6-Dihydrouracil:NADP+ oxidoreductase, EC 1.3.1.1, 1.3.1.2
   H(+) + uracil + NADPH <=> NADP(+) + 5,6-dihydrouracil  (intracellular)

18. 5,6-Dihydrouracil amidohydrolase, EC 3.5.2.2
   H2O + 5,6-dihydrouracil <=> H(+) + N-carbamoyl-beta-alaninate  (intracellular)
   Genes: Cphy_1496 or MetaCyc_GHCL_697_MONOMER or MetaCyc_GHCL_3838_MONOMER or MetaCyc_GHCL_1538_MONOMER

19. 2'-Deoxyuridine 5'-diphosphate:oxidized-thioredoxin 2'-oxidoreductase, EC 1.17.4.1
   thioredoxin + UDP <=> thioredoxin disulfide + H2O + dUDP  (intracellular)
   Genes: Cphy_3222 or Cphy_3223 or MetaCyc_GHCL_3278_MONOMER or MetaCyc_GHCL_3279_MONOMER

20. dUTP:uridine 5'-phosphotransferase, EC 2.7.1.48
   2 H(+) + dUDP + UMP(2-) <=> uridine + dUTP(3-)  (intracellular)
   Genes: Cphy_2386 or Cphy_3519

21. dUTP:cytidine 5'-phosphotransferase, EC 2.7.1.48
   2 H(+) + CMP + dUDP <=> cytidine + dUTP(3-)  (intracellular)
   Genes: Cphy_2386 or Cphy_3519

22. ATP:cytidine 5'-phosphotransferase, EC 2.7.1.-, 2.7.1.48, 2.7.1.76
   H(+) + CMP + ADP <=> ATP + cytidine  (intracellular)
   Genes: Cphy_2386 or Cphy_3519

23. UTP:cytidine 5'-phosphotransferase, EC 2.7.1.48
   2 H(+) + UDP + CMP <=> UTP (3-) + cytidine  (intracellular)
   Genes: Cphy_2386 or Cphy_3519

24. GTP:cytidine 5'-phosphotransferase, EC 2.7.1.-, 2.7.1.48
   H(+) + cytidine + GTP <=> H(+) + GDP(2-) + CMP  (intracellular)
   Genes: Cphy_2386 or Cphy_3519

25. GTP:uridine 5'-phosphotransferase, EC 2.7.1.48
   H(+) + uridine + GTP <=> H(+) + GDP(2-) + UMP(2-)  (intracellular)
   Genes: Cphy_2386 or Cphy_3519 or MetaCyc_GHCL_1008_MONOMER or MetaCyc_GHCL_2426_MONOMER or MetaCyc_GHCL_3589_MONOMER

26. ATP:uridine 5'-phosphotransferase, EC 2.7.1.48
   H(+) + ADP + UMP(2-) <=> uridine + ATP  (intracellular)
   Genes: Cphy_2386 or Cphy_3519 or MetaCyc_GHCL_1008_MONOMER or MetaCyc_GHCL_2426_MONOMER or MetaCyc_GHCL_3589_MONOMER

27. UTP:uridine 5'-phosphotransferase, EC 2.7.1.48
   2 H(+) + UDP + UMP(2-) <=> UTP (3-) + uridine  (intracellular)
   Genes: Cphy_2386 or Cphy_3519

28. ITP:uridine 5'-phosphotransferase, EC 2.7.1.48
   2 H(+) + UMP(2-) + IDP <=> uridine + ITP(3-)  (intracellular)
   Genes: Cphy_2386 or Cphy_3519

29. ITP:cytidine 5'-phosphotransferase, EC 2.7.1.48
   2 H(+) + CMP + IDP <=> cytidine + ITP(3-)  (intracellular)
   Genes: Cphy_2386 or Cphy_3519

30. dATP:cytidine 5'-phosphotransferase, EC 2.7.1.48
   H(+) + CMP + dADP <=> dATP + cytidine  (intracellular)
   Genes: Cphy_2386 or Cphy_3519

31. dGTP:cytidine 5'-phosphotransferase, EC 2.7.1.48
   2 H(+) + CMP + dGDP <=> cytidine + dGTP(3-)  (intracellular)
   Genes: Cphy_2386 or Cphy_3519

32. dTTP:cytidine 5'-phosphotransferase, EC 2.7.1.48
   2 H(+) + dTDP + CMP <=> cytidine + dTTP(3-)  (intracellular)
   Genes: Cphy_2386 or Cphy_3519

33. dCTP:cytidine 5'-phosphotransferase, EC 2.7.1.48
   2 H(+) + CMP + dCDP <=> cytidine + dCTP(3-)  (intracellular)
   Genes: Cphy_2386 or Cphy_3519

34. Cytidine-5'-monophosphate phosphohydrolase, EC 3.1.3.1, 3.1.3.2, 3.1.3.5
   H2O + CMP <=> cytidine + phosphate  (intracellular)
   Genes: Cphy_0261 or Cphy_1981

35. Cytidine:orthophosphate alpha-D-ribosyltransferase, EC 2.4.2.2
   cytidine + phosphate <=> alpha-D-ribose 1-phosphate(2-) + cytosine  (intracellular)
   Genes: Cphy_2591

36. Cytidine ribohydrolase, EC 3.2.2.1, 3.2.2.3, 3.2.2.8
   H2O + cytidine <=> beta-D-ribose + cytosine  (intracellular)
   Genes: Cphy_2591

37. Cytosine aminohydrolase, EC 3.5.4.1
   H(+) + H2O + cytosine <=> NH4(+) + uracil  (intracellular)

38. Uridine:phosphate alpha-D-ribosyltransferase, EC 2.4.2.2, 2.4.2.3
   uridine + phosphate <=> uracil + alpha-D-ribose 1-phosphate(2-)  (intracellular)
   Genes: MetaCyc_GHCL_2631_MONOMER

39. dCTP:uridine 5'-phosphotransferase, EC 2.7.1.48
   2 H(+) + dCDP + UMP(2-) <=> uridine + dCTP(3-)  (intracellular)
   Genes: Cphy_2386 or Cphy_3519

40. 2'-Deoxyuridine 5'-triphosphate:oxydized-thioredoxin 2'-oxidoreductase, EC 1.17.4.2
   thioredoxin + CTP(3-) <=> thioredoxin disulfide + H2O + dCTP(3-)  (intracellular)
   Genes: Cphy_0535 or Cphy_3050

41. Deoxycytidine triphosphate:DNA deoxynucleotidyltransferase (DNA-directed), EC 2.7.7.7
   diphosphate(3-) + DNA <=> dCTP(3-) + DNA  (intracellular)
   Genes: Cphy_0002 or Cphy_0046 or Cphy_0145 or Cphy_0335 or Cphy_1962 or Cphy_2619 or Cphy_2803 or Cphy_3913

42. deoxythymidine triphosphate:DNA deoxynucleotidyltransferase (DNA-directed), EC 2.7.7.7
   diphosphate(3-) + DNA <=> dTTP(3-) + DNA  (intracellular)
   Genes: Cphy_0002 or Cphy_0046 or Cphy_0145 or Cphy_0335 or Cphy_1962 or Cphy_2619 or Cphy_2803 or Cphy_3913

43. dTTP:uridine 5'-phosphotransferase, EC 2.7.1.48
   2 H(+) + dTDP + UMP(2-) <=> uridine + dTTP(3-)  (intracellular)
   Genes: Cphy_2386 or Cphy_3519

44. dATP:uridine 5'-phosphotransferase, EC 2.7.1.48
   H(+) + dADP + UMP(2-) <=> dATP + uridine  (intracellular)
   Genes: Cphy_2386 or Cphy_3519

45. dGTP:uridine 5'-phosphotransferase, EC 2.7.1.48
   2 H(+) + dGDP + UMP(2-) <=> uridine + dGTP(3-)  (intracellular)
   Genes: Cphy_2386 or Cphy_3519

46. Uridine 5'-monophosphate phosphohydrolase, EC 3.1.3.1, 3.1.3.2, 3.1.3.25, 3.1.3.31, 3.1.3.5, 3.1.4.16
   H2O + UMP(2-) <=> uridine + phosphate  (intracellular)
   Genes: Cphy_0261 or Cphy_1981

47. 2'-Deoxyuridine 5'-triphosphate:oxydized-thioredoxin 2'-oxidoreductase, EC 1.17.4.2
   thioredoxin disulfide + H2O + dUTP(3-) <=> UTP (3-) + thioredoxin  (intracellular)
   Genes: Cphy_0535 or Cphy_3050

48. 2'-Deoxycytidine diphosphate:oxidized-thioredoxin 2'-oxidoreductase, EC 1.17.4.1
   thioredoxin + CDP <=> thioredoxin disulfide + H2O + dCDP  (intracellular)
   Genes: Cphy_3222 or Cphy_3223

49. ATP:dCMP phosphotransferase, EC 2.7.4.14, 2.7.4.25, 2.7.4.-
   dCDP + ADP <=> dCMP(2-) + ATP  (intracellular)
   Genes: Cphy_2450 or MetaCyc_GHCL_3911_MONOMER or MetaCyc_GHCL_2490_MONOMER

50. 2'-Deoxycytidine 5'-monophosphate phosphohydrolase, EC 3.1.3.-, 3.1.3.5
   H2O + dCMP(2-) <=> 2'-deoxycytidine + phosphate  (intracellular)
   Genes: Cphy_0261 or Cphy_1981

51. dCDP nucleotidohydrolase, EC 3.6.1.12, 3.6.1.15, 3.6.1.19, 3.6.1.6, 3.6.1.9
   H2O + dCDP <=> H(+) + dCMP(2-) + phosphate  (intracellular)
   Genes: Cphy_2450

52. UTP:RNA uridylyltransferase, EC 2.7.7.48, 2.7.7.52, 2.7.7.6
   diphosphate(3-) + A 3'-phosphopolynucleotide <=> UTP (3-) + A 3'-phosphopolynucleotide  (intracellular)
   Genes: Cphy_2879 or Cphy_3639 or Cphy_3686 or Cphy_3687

53. polyribonucleotide:phosphate uridylyltransferase, EC 2.7.7.8
   UDP + A 3'-phosphopolynucleotide <=> A 3'-phosphopolynucleotide + phosphate  (intracellular)
   Genes: Cphy_2763

54. CTP:RNA cytidylyltransferase (DNA-directed), EC 2.7.7.48, 2.7.7.6
   A 3'-phosphopolynucleotide + CTP(3-) <=> diphosphate(3-) + A 3'-phosphopolynucleotide  (intracellular)
   Genes: Cphy_2879 or Cphy_3639 or Cphy_3686 or Cphy_3687

55. polyribonucleotide:phosphate cytidylyltransferase, EC 2.7.7.8
   CDP + A 3'-phosphopolynucleotide <=> A 3'-phosphopolynucleotide + phosphate  (intracellular)
   Genes: Cphy_2763

56. Uridine triphosphate pyrophosphohydrolase, EC 3.1.3.31, 3.1.4.1, 3.6.1.19, 3.6.1.23, 3.6.1.8, 3.6.1.9
   H(+) + diphosphate(3-) + UMP(2-) <=> UTP (3-) + H2O  (intracellular)
   Genes: Cphy_0369

57. UTP:L-glutamine amido-ligase (ADP-forming), EC 6.3.4.2
   2 H(+) + CTP(3-) + ADP + L-glutamate + phosphate <=> UTP (3-) + H2O + ATP + L-glutamine zwitterion  (intracellular)
   Genes: Cphy_0325 or MetaCyc_GHCL_346_MONOMER

58. hydrogen-carbonate:L-glutamine amido-ligase (ADP-forming, carbamate-phosphorylating), EC 6.3.5.5
   H2O + 2 ATP + L-glutamine zwitterion + bicarbonate <=> 2 H(+) + carbamoyl phosphate(2-) + 2 ADP + L-glutamate + phosphate  (intracellular)
   Genes: Cphy_0540 or Cphy_0541 or MetaCyc_GHCL_583_MONOMER

59. carbamoyl-phosphate:L-aspartate carbamoyltransferase, EC 2.1.3.2
   H(+) + N-carbamoyl-L-aspartate(2-) + phosphate <=> carbamoyl phosphate(2-) + L-aspartate(1-)  (intracellular)
   Genes: Cphy_2750 or Cphy_2751 or MetaCyc_GHCL_2793_MONOMER or MetaCyc_GHCL_2792_MONOMER

60. UTP phosphohydrolase, EC 3.1.3.31, 3.1.3.8, 3.6.1.15, 3.6.1.28, 3.6.1.3, 3.6.1.39, 3.6.1.5, 3.6.1.6, 3.6.1.9, 3.6.3.44, 3.6.4.1, 3.6.4.12, 3.6.4.13, 3.6.4.2, 3.6.4.8, 3.6.4.9
   H(+) + H(+) + UDP + phosphate <=> UTP (3-) + H2O  (intracellular)

61. ATP:UDP phosphotransferase, EC 2.7.4.6
   H(+) + UDP + ATP <=> UTP (3-) + ADP  (intracellular)

62. UDP phosphohydrolase, EC 3.1.3.31, 3.6.1.15, 3.6.1.22, 3.6.1.42, 3.6.1.5, 3.6.1.6, 3.6.1.9, 3.6.4.9
   UDP + H2O <=> H(+) + UMP(2-) + phosphate  (intracellular)

63. 5,10-Methylenetetrahydrofolate:dUMP C-methyltransferase, EC 2.1.1.45
   (6R)-5,10-methylenetetrahydrofolate + dUMP <=> dTMP + dihydrofolate(2-)  (intracellular)

64. Thymidylate 5'-phosphohydrolase, EC 3.1.3.35, 3.1.3.5
   H2O + dTMP <=> thymidine + phosphate  (intracellular)
   Genes: Cphy_0261 or Cphy_1981

65. ATP:thymidine 5'-phosphotransferase, EC 2.7.1.21
   H(+) + dTMP + ADP <=> ATP + thymidine  (intracellular)
   Genes: Cphy_2858 or MetaCyc_GHCL_2910_MONOMER

66. ATP:dTMP phosphotransferase, EC 2.7.4.12, 2.7.4.9
   dTDP + ADP <=> dTMP + ATP  (intracellular)

67. (S)-dihydroorotate:fumarate oxidoreductase, EC 1.3.98.1
   orotate + succinate(2-) <=> (S)-dihydroorotate + fumarate(2-)  (intracellular)
   Genes: Cphy_2286

68. (S)-dihydroorotate amidohydrolase, EC 3.5.2.3
   H2O + (S)-dihydroorotate <=> H(+) + N-carbamoyl-L-aspartate(2-)  (intracellular)
   Genes: Cphy_0881 or MetaCyc_GHCL_925_MONOMER

69. (S)-dihydroorotate:quinone oxidoreductase, EC 1.3.5.2
   orotate + a quinol <=> a quinone + (S)-dihydroorotate  (intracellular)
   Genes: Cphy_2286

70. (S)-dihydroorotate:NAD+ oxidoreductase, EC 1.3.1.14, 1.3.3.2, 1.3.99.11
   H(+) + NADH(2-) + orotate <=> (S)-dihydroorotate + NAD(+)  (intracellular)
   Genes: Cphy_2286 or MetaCyc_GHCL_2326_MONOMER

71. ATP:pseudouridine 5'-phosphotransferase, EC 2.7.1.83
   H(+) + pseudouridine 5'-phosphate(2-) + ADP <=> ATP + pseudouridine  (intracellular)
   Genes: Cphy_1032

72. 2',3'-Cyclic UMP 3'-nucleotidohydrolase, EC 3.1.4.16
   H2O + 2',3'-cyclic UMP <=> H(+) + 3'-UMP  (intracellular)
   Genes: Cphy_1452 or Cphy_3434

73. 2',3'-Cyclic CMP 3'-nucleotidohydrolase, EC 3.1.4.16
   H2O + 2',3'-cyclic CMP <=> H(+) + 3'-CMP  (intracellular)
   Genes: Cphy_1452 or Cphy_3434

74. ATP:CMP phosphotransferase, EC 2.7.4.14, 2.7.4.25, 2.7.4.3
   CDP + ADP <=> ATP + CMP  (intracellular)
   Genes: Cphy_2450 or MetaCyc_GHCL_3911_MONOMER or MetaCyc_GHCL_2490_MONOMER

75. ATP:CDP phosphotransferase, EC 2.7.4.3, 2.7.4.6
   H(+) + CDP + ATP <=> CTP(3-) + ADP  (intracellular)

76. CTP phosphohydrolase, EC 3.1.3.2, 3.1.3.8, 3.1.4.16, 3.1.4.37, 3.6.1.15, 3.6.1.28, 3.6.1.3, 3.6.1.5, 3.6.1.6, 3.6.1.9, 3.6.3.44, 3.6.4.1, 3.6.4.12, 3.6.4.13, 3.6.4.2, 3.6.4.8, 3.6.4.9
   H2O + CTP(3-) <=> H(+) + CDP + phosphate  (intracellular)

77. CDP phosphohydrolase, EC 3.1.3.2, 3.1.3.31, 3.1.4.16, 3.1.4.37, 3.6.1.15, 3.6.1.5, 3.6.1.6, 3.6.1.9, 3.6.4.9
   H2O + CDP <=> H(+) + CMP + phosphate  (intracellular)

Subsystem: Pyrimidine metabolism